Cardiolipin Biosynthesis CL(12:0/16:1(11Z)/16:1(9Z)/16:1(9Z)) (PW007309)

Organism: Saccharomyces cerevisiae S288C
Source: YMDB

Proteins
Probable 1-acyl-sn-glycerol-3-phosphate acyltransferase (SLC1, YDL052C, P33333); Glycerol-3-phosphate O-acyltransferase 1 (GPT1, YBL011W, P32784); Glycerol-3-phosphate O-acyltransferase 2 (GPT2, YKR067W, P36148); Lysophospholipid acyltransferase (ALE1, YOR175C, Q08548); CDP-diacylglycerol--glycerol-3-phosphate 3-phosphatidyltransferase (PGS1, YCL004W, P25578); Phosphatidate cytidylyltransferase (CDS1, YBR029C, P38221); Cardiolipin synthase (CRD1, YDL142C, Q07560); Lipase 5 (TGL5, YOR081C, Q12043); Lipase 4 (TGL4, YKR089C, P36165); Phosphatidylglycerophosphatase GEP4, mitochondrial (GEP4, YHR100C, P38812); Taz1p (N1NWI7); Cld1p (N1P9W4); Mitochondrial distribution and morphology protein 35 (MDM35, YKL053C-A, O60200); Mitochondrial distribution and morphology protein 10 (MDM10, YAL010C, P18409); Maintenance of mitochondrial morphology protein 1 (MMM1, YLL006W, P41800); Mitochondrial distribution and morphology protein 34 (MDM34, YGL219C, P53083); Phosphatidate cytidylyltransferase, mitochondrial (TAM41, YGR046W, P53230); Protein UPS1, mitochondrial (UPS1, YLR193C, Q05776); Lysophosphatidic acid:oleoyl-CoA acyltransferase 1 (LOA1, YPR139C, Q06508); Mitochondrial distribution and morphology protein 12 (MDM12, YOL009C, Q92328)

Metabolites
Coenzyme A; Glycerol 3-phosphate; Pyrophosphate; LPA(16:0/0:0); Cytidine triphosphate; Palmityl-CoA; Dihydroxyacetone phosphate; Cytidine monophosphate; NADPH; NADP; hexadec-2-enoyl-CoA; palmitoyl-CoA; hydron; water; phosphate; PA(16:0/16:1(9Z)); CL(12:0/16:1(11Z)/16:1(9Z)/16:1(9Z)); 1-MLCL(0:0/16:0/16:0/16:0); 2-MLCL(16:0/16:0/16:0/0:0); CDP-DG(12:0/16:1(11Z)); CDP-DG(16:1(9Z)/16:1(9Z)); PA(12:0/16:1(11Z)); PGP(16:0/16:0); PG(16:0/16:0); Glycerone phosphate

Reactions of these enzymes among the pathway's metabolites
1. PA(12:0/16:1(11Z)) + Hydrogen Ion + Cytidine triphosphate => Pyrophosphate + CDP-DG(12:0/16:1(11Z)); enzyme: Phosphatidate cytidylyltransferase (CDS1), Phosphatidate cytidylyltransferase, mitochondrial (TAM41)
2. CDP-DG(12:0/16:1(11Z)) + Glycerol 3-phosphate => PGP(16:0/16:0) + Hydrogen Ion + Cytidine monophosphate; enzyme: CDP-diacylglycerol--glycerol-3-phosphate 3-phosphatidyltransferase (PGS1)
3. PGP(16:0/16:0) + water => phosphate + PG(16:0/16:0); enzyme: Phosphatidylglycerophosphatase GEP4, mitochondrial (GEP4)
4. PG(16:0/16:0) + CDP-DG(16:1(9Z)/16:1(9Z)) => Cytidine monophosphate + Hydrogen Ion + CL(12:0/16:1(11Z)/16:1(9Z)/16:1(9Z)); enzyme: Cardiolipin synthase (CRD1)
5. CL(12:0/16:1(11Z)/16:1(9Z)/16:1(9Z)) => 1-MLCL(0:0/16:0/16:0/16:0); enzyme: Cld1p (N1P9W4)
6. 2-MLCL(16:0/16:0/16:0/0:0) => CL(12:0/16:1(11Z)/16:1(9Z)/16:1(9Z)); enzyme: Taz1p (N1NWI7)